One subsystem of Oscillatoria-nigro-viridis (paromita98/RECONSTRUCTION-OF-GENOME-SCALE-METABOLIC-MODEL), a genome-scale metabolic model of an organism or community that the file does not name: 7 reactions and 4 genes.

1. 2-dehydropantoate formaldehyde-lyase (3-methyl-2-oxobutanoate-forming), EC 2.1.2.11
   Formaldehyde + 3-Methyl-2-oxobutanoate => 2-Dehydropantoate  (cytosol)
   Genes: NC_019729_1_6946979_6946179

2. 5,10-Methylenetetrahydrofolate:3-methyl-2-oxobutanoate hydroxymethyltransferase, EC 2.1.2.11
   H2O + 5-10-Methylenetetrahydrofolate + 3-Methyl-2-oxobutanoate <=> Tetrahydrofolate + 2-Dehydropantoate  (cytosol)
   Genes: NC_019729_1_6946979_6946179

3. (R)-Pantoate:NADP+ 2-oxidoreductase, EC 1.1.1.169
   NADP + Pantoate <=> H+ + NADPH + 2-Dehydropantoate  (cytosol)
   Genes: NC_019729_1_6553525_6554406

4. (R)-Pantoate:beta-alanine ligase (AMP-forming), EC 6.3.2.1
   ATP + beta-Alanine + Pantoate => PPi + 2 H+ + AMP + PAN  (cytosol)
   Genes: NC_019729_1_2600963_2599362

5. ATP:pantothenate 4'-phosphotransferase, EC 2.7.1.33
   ATP + PAN => H+ + ADP + 4-phosphopantothenate  (cytosol)
   Genes: NC_019729_1_3474971_3474168

6. ATP:pantothenate 4'-phosphotransferase, EC 2.7.1.33
   ATP + Pantetheine => H+ + ADP + Phosphopantetheine  (cytosol)
   Genes: NC_019729_1_3474971_3474168

7. ATP:pantothenate 4'-phosphotransferase, EC 2.7.1.33
   ATP + N-Pantothenoylcysteine => H+ + ADP + (R)-4'-Phosphopantothenoyl-L-cysteine  (cytosol)
   Genes: NC_019729_1_3474971_3474168

Genes: NC_019729_1_6946979_6946179, NC_019729_1_6553525_6554406, NC_019729_1_2600963_2599362, NC_019729_1_3474971_3474168

Subsystem: phosphopantothenate biosynthesis I